Exchange and demand reactions in Lacticaseibacillus camelliae DSM 22697 = JCM 13995
Subsystem of Lactobacillus camelliae DSM 22697 = JCM 13995 (Tjmoutinho/Lactobacillus), a genome-scale metabolic model of Lacticaseibacillus camelliae DSM 22697 = JCM 13995. It holds 91 reactions.

Boundary reactions, extracellular, both ways: H+; Galactose; L-methionine R-oxide; Pb; Glycine; L-alanylglycine; ala-L-Thr-L; ala-L-glu-L; Salicin; Cd2+; GLUM; D-Fructose; H2O; Cu2+; D-Mannitol; Cys-Gly; NH3; Maltose; Glycerol; Gly-Met; Phosphate; L-Methionine; Choline sulfate; Zn2+; Choline; ala-L-asp-L; Sucrose; Dulcose; Gly-Phe; D-Serine; L-Serine; D-Methionine; N-Acetyl-D-glucosamine; Butyro-betaine; Gly-Cys; Ursin; XAN; Gly-Gln; Riboflavin; Amylotriose; Sorbitol; D-Alanine; Mg; D-Mannose; L-Lysine; BET; Gly-Tyr; fe3; Na+; Mn2+; Co2+; ARSENOBETAINE; L-Methionine S-oxide; Hg2+; Ala-Leu; gly-asp-L; D-Glucose; TRHL; HYXN; crotonobetaine; gly-pro-L; Maltohexaose; Gly-Leu; O2; gly-glu-L; Ala-Gln; Uracil; L-Glutamine; met-L-ala-L; gly-asn-L; K+; Ala-His; CELB; CO2; Heme; Cl-; L-Valine; L-Arginine; CoA; L-Tryptophan; ocdca; Ca2+; Guanosine; NADP; Sulfate; Menaquinone 7; L-Isoleucine; Thiamin; Folate; Spermidine.
Boundary reactions, cytosol, both ways: Biomass.